Transport, periplasmatic in Escherichia coli KTE102 (part 3 of 6)
Subsystem of AGORA2 Escherichia coli KTE102, a genome-scale metabolic model of Escherichia coli KTE102, version 2.01. It holds 1141 reactions.

- Cyanate [periplasm] + H+ [periplasm] → Cyanate [cytosol] + H+ [cytosol]. Cyanate transport via proton symport, periplasmatic, no gene assigned.
- Cytidine [extracellular space] ⇌ Cytidine [periplasm]. Cytidine diffusion extracellular to periplasm, no gene assigned.
- Cytidine [periplasm] + H+ [periplasm] → Cytidine [cytosol] + H+ [cytosol]. cytidine transport in via proton symport, periplasmatic, no gene assigned.
- Cytidine [periplasm] + Sodium [periplasm] → Cytidine [cytosol] + Sodium [cytosol]. Cytidine Transport in via Sodium Symport, periplasmatic, no gene assigned.
- Clonazepam [extracellular space] ⇌ Clonazepam [periplasm]. Clonazepam diffusion extracellular to periplasm, no gene assigned.
- Deaminated Amiodarone Glucuronide (M14) [extracellular space] ⇌ Deaminated Amiodarone Glucuronide (M14) [periplasm]. Deaminated Amiodarone Glucuronide (M14) diffusion extracellular to periplasm, no gene assigned.
- Deaminated Amiodarone Glucuronide (M14) [periplasm] + H+ [periplasm] → Deaminated Amiodarone Glucuronide (M14) [cytosol] + H+ [cytosol]. Glucuronate transport in via proton symport Deaminated Amiodarone Glucuronide (M14), periplasmatic, no gene assigned.
- Deaminated Amiodarone (M5) [cytosol] → Deaminated Amiodarone (M5) [periplasm]. beta-glucuronidase reaction product export Deaminated Amiodarone (M5), periplasmatic, no gene assigned.
- Deaminated Amiodarone (M5) [extracellular space] ⇌ Deaminated Amiodarone (M5) [periplasm]. Deaminated Amiodarone (M5) diffusion extracellular to periplasm, no gene assigned.
- 2-deoxyadenosine [extracellular space] ⇌ 2-deoxyadenosine [periplasm]. 2-deoxyadenosine diffusion extracellular to periplasm, no gene assigned.
- 2-deoxyadenosine [periplasm] + H+ [periplasm] ⇌ 2-deoxyadenosine [cytosol] + H+ [cytosol]. deoxyadenosine transport in via proton symport reversible, periplasmatic, no gene assigned.
- Diclofenac Acyl Glucuronide [extracellular space] ⇌ Diclofenac Acyl Glucuronide [periplasm]. Diclofenac Acyl Glucuronide diffusion extracellular to periplasm, no gene assigned.
- Diclofenac Acyl Glucuronide [periplasm] + H+ [periplasm] → Diclofenac Acyl Glucuronide [cytosol] + H+ [cytosol]. Glucuronate transport in via proton symport Diclofenac Acyl Glucuronide, periplasmatic, no gene assigned.
- Diclofenac [cytosol] → Diclofenac [periplasm]. beta-glucuronidase reaction product export Diclofenac, periplasmatic, no gene assigned.
- Diclofenac [extracellular space] ⇌ Diclofenac [periplasm]. Diclofenac diffusion extracellular to periplasm, no gene assigned.
- deoxycholic acid [extracellular space] ⇌ deoxycholic acid [periplasm]. deoxycholic acid diffusion extracellular to periplasm, no gene assigned.
- Deoxycytidine [extracellular space] ⇌ Deoxycytidine [periplasm]. Deoxycytidine diffusion extracellular to periplasm, no gene assigned.
- Deoxycytidine [periplasm] + H+ [periplasm] ⇌ Deoxycytidine [cytosol] + H+ [cytosol]. deoxycytidine transport in via proton symport reversible, periplasmatic, no gene assigned.
- Di-N-Desethylamiodarone Glucuronide Conjugate (DDEA_Glc) [extracellular space] ⇌ Di-N-Desethylamiodarone Glucuronide Conjugate (DDEA_Glc) [periplasm]. Di-N-Desethylamiodarone Glucuronide Conjugate (DDEA_Glc)  diffusion extracellular to periplasm, no gene assigned.
- Di-N-Desethylamiodarone Glucuronide Conjugate (DDEA_Glc) [periplasm] + H+ [periplasm] → Di-N-Desethylamiodarone Glucuronide Conjugate (DDEA_Glc) [cytosol] + H+ [cytosol]. Glucuronate transport in via proton symport Di-N-Desethylamiodarone Glucuronide Conjugate (DDEA_Glc), periplasmatic, no gene assigned.
- Di-N-Desethylamiodarone (DDEA) [cytosol] → Di-N-Desethylamiodarone (DDEA) [periplasm]. beta-glucuronidase reaction product export Di-N-Desethylamiodarone (DDEA), periplasmatic, no gene assigned.
- Di-N-Desethylamiodarone (DDEA) [extracellular space] ⇌ Di-N-Desethylamiodarone (DDEA) [periplasm]. Di-N-Desethylamiodarone (DDEA)  diffusion extracellular to periplasm, no gene assigned.
- Desmethylastemozole Glucuronide [extracellular space] ⇌ Desmethylastemozole Glucuronide [periplasm]. Desmethylastemozole Glucuronide diffusion extracellular to periplasm, no gene assigned.
- Desmethylastemozole Glucuronide [periplasm] + H+ [periplasm] → Desmethylastemozole Glucuronide [cytosol] + H+ [cytosol]. Glucuronate transport in via proton symport Desmethylastemozole Glucuronide, periplasmatic, no gene assigned.
- Desmethylastemizole [cytosol] → Desmethylastemizole [periplasm]. beta-glucuronidase reaction product export Desmethylastemizole, periplasmatic, no gene assigned.
- Desmethylastemizole [extracellular space] ⇌ Desmethylastemizole [periplasm]. Desmethylastemizole diffusion extracellular to periplasm, no gene assigned.
- Gemcitabine [extracellular space] ⇌ Gemcitabine [periplasm]. Gemcitabine diffusion extracellular to periplasm, no gene assigned.
- Gemcitabine + H2O + H+ → 2,2-Difluorodeoxyuridine + Ammonium in the periplasm. Cytidine Deaminase (Gemcitabine), periplasmatic, no gene assigned.
- 2,2-Difluorodeoxyuridine [extracellular space] ⇌ 2,2-Difluorodeoxyuridine [periplasm]. 2,2-Difluorodeoxyuridine diffusion extracellular to periplasm, no gene assigned.
- glycochenodeoxycholate [extracellular space] ⇌ glycochenodeoxycholate [periplasm]. glycochenodeoxycholate diffusion extracellular to periplasm, no gene assigned.
- Deoxyguanosine [extracellular space] ⇌ Deoxyguanosine [periplasm]. Deoxyguanosine diffusion extracellular to periplasm, no gene assigned.
- Deoxyguanosine [periplasm] + H+ [periplasm] → Deoxyguanosine [cytosol] + H+ [cytosol]. deoxyguanosine transport in via proton symport, periplasmatic, no gene assigned.
- 2,3-dihydroxicinnamic acid [extracellular space] ⇌ 2,3-dihydroxicinnamic acid [periplasm]. 2,3-dihydroxicinnamic acid diffusion extracellular to periplasm, no gene assigned.
- 2,3-dihydroxicinnamic acid [periplasm] + H+ [periplasm] ⇌ 2,3-dihydroxicinnamic acid [cytosol] + H+ [cytosol]. 2,3-dihydroxicinnamic acid transport in via proton symport reversible, periplasmatic, no gene assigned.
- 3-(2,3-Dihydroxyphenyl)propanoate [extracellular space] ⇌ 3-(2,3-Dihydroxyphenyl)propanoate [periplasm]. 3-(2,3-Dihydroxyphenyl)propanoate diffusion extracellular to periplasm, no gene assigned.
- 3-(2,3-Dihydroxyphenyl)propanoate [periplasm] + H+ [periplasm] ⇌ 3-(2,3-Dihydroxyphenyl)propanoate [cytosol] + H+ [cytosol]. 3-(2,3-Dihydroxyphenyl)propanoate transport in via proton symport reversible, periplasmatic, no gene assigned.
- Digoxin 16-Glucuronide [extracellular space] ⇌ Digoxin 16-Glucuronide [periplasm]. Digoxin 16-Glucuronide diffusion extracellular to periplasm, no gene assigned.
- Digoxin 16-Glucuronide [periplasm] + H+ [periplasm] → Digoxin 16-Glucuronide [cytosol] + H+ [cytosol]. Glucuronate transport in via proton symport Digoxin 16-Glucuronide, periplasmatic, no gene assigned.
- Digoxin [cytosol] → Digoxin [periplasm]. beta-glucuronidase reaction product export Digoxin, periplasmatic, no gene assigned.
- Digoxin [extracellular space] ⇌ Digoxin [periplasm]. Digoxin diffusion extracellular to periplasm, no gene assigned.
- Deoxyinosine [extracellular space] ⇌ Deoxyinosine [periplasm]. Deoxyinosine diffusion extracellular to periplasm, no gene assigned.
- Deoxyinosine [periplasm] + H+ [periplasm] → Deoxyinosine [cytosol] + H+ [cytosol]. deoxyinosine transport in via proton symport, periplasmatic, no gene assigned.
- Deleobuvir Glucuronide [extracellular space] ⇌ Deleobuvir Glucuronide [periplasm]. Deleobuvir Glucuronide diffusion extracellular to periplasm, no gene assigned.
- Deleobuvir Glucuronide [periplasm] + H+ [periplasm] → Deleobuvir Glucuronide [cytosol] + H+ [cytosol]. Glucuronate transport in via proton symport Deleobuvir Glucuronide, periplasmatic, no gene assigned.
- Deleobuvir [cytosol] → Deleobuvir [periplasm]. beta-glucuronidase reaction product export Deleobuvir, periplasmatic, no gene assigned.
- Deleobuvir [extracellular space] ⇌ Deleobuvir [periplasm]. Deleobuvir diffusion extracellular to periplasm, no gene assigned.
- Dimethylamine [extracellular space] ⇌ Dimethylamine [periplasm]. Dimethylamine diffusion extracellular to periplasm, no gene assigned.
- Dimethylamine [periplasm] + H+ [periplasm] ⇌ Dimethylamine [cytosol] + H+ [cytosol]. Dimethylamine transport via proton symport, reversible, periplasmatic, no gene assigned.
- Dimethyl sulfoxide [extracellular space] ⇌ Dimethyl sulfoxide [periplasm]. Dimethyl sulfoxide diffusion extracellular to periplasm, no gene assigned.
- Dimethyl sulfide [extracellular space] ⇌ Dimethyl sulfide [periplasm]. Dimethyl sulfide diffusion extracellular to periplasm, no gene assigned.
- 5-O-Desmethyl Donepezil [cytosol] → 5-O-Desmethyl Donepezil [periplasm]. beta-glucuronidase reaction product export 5-O-Desmethyl Donepezil, periplasmatic, no gene assigned.
- 5-O-Desmethyl Donepezil [extracellular space] ⇌ 5-O-Desmethyl Donepezil [periplasm]. 5-O-Desmethyl Donepezil diffusion extracellular to periplasm, no gene assigned.
- 6-O-Desmethyldonepezil [cytosol] → 6-O-Desmethyldonepezil [periplasm]. beta-glucuronidase reaction product export 6-O-Desmethyldonepezil, periplasmatic, no gene assigned.
- 6-O-Desmethyldonepezil [extracellular space] ⇌ 6-O-Desmethyldonepezil [periplasm]. 6-O-Desmethyldonepezil diffusion extracellular to periplasm, no gene assigned.
- Donepezil Metabolite M11 [extracellular space] ⇌ Donepezil Metabolite M11 [periplasm]. Donepezil Metabolite M11 diffusion extracellular to periplasm, no gene assigned.
- Donepezil Metabolite M11 [periplasm] + H+ [periplasm] → Donepezil Metabolite M11 [cytosol] + H+ [cytosol]. Glucuronate transport in via proton symport Donepezil Metabolite M11, periplasmatic, no gene assigned.
- Donepezil Metabolite M12 [extracellular space] ⇌ Donepezil Metabolite M12 [periplasm]. Donepezil Metabolite M12 diffusion extracellular to periplasm, no gene assigned.
- Donepezil Metabolite M12 [periplasm] + H+ [periplasm] → Donepezil Metabolite M12 [cytosol] + H+ [cytosol]. Glucuronate transport in via proton symport Donepezil Metabolite M12, periplasmatic, no gene assigned.
- Donepezil Metabolite M13 [extracellular space] ⇌ Donepezil Metabolite M13 [periplasm]. Donepezil Metabolite M13 diffusion extracellular to periplasm, no gene assigned.
- Donepezil Metabolite M13 [periplasm] + H+ [periplasm] → Donepezil Metabolite M13 [cytosol] + H+ [cytosol]. Glucuronate transport in via proton symport Donepezil Metabolite M13, periplasmatic, no gene assigned.
- Donepezil Metabolite M14 [extracellular space] ⇌ Donepezil Metabolite M14 [periplasm]. Donepezil Metabolite M14 diffusion extracellular to periplasm, no gene assigned.
- Donepezil Metabolite M14 [periplasm] + H+ [periplasm] → Donepezil Metabolite M14 [cytosol] + H+ [cytosol]. Glucuronate transport in via proton symport Donepezil Metabolite M14, periplasmatic, no gene assigned.
- Donepezil Metabolite M9 [cytosol] → Donepezil Metabolite M9 [periplasm]. beta-glucuronidase reaction product export Donepezil Metabolite M9, periplasmatic, no gene assigned.
- Donepezil Metabolite M9 [extracellular space] ⇌ Donepezil Metabolite M9 [periplasm]. Donepezil Metabolite M9 diffusion extracellular to periplasm, no gene assigned.
- Etravarine Dihydroxylated Glucuronide [extracellular space] ⇌ Etravarine Dihydroxylated Glucuronide [periplasm]. Etravarine Dihydroxylated Glucuronide diffusion extracellular to periplasm, no gene assigned.
- Etravarine Dihydroxylated Glucuronide [periplasm] + H+ [periplasm] → Etravarine Dihydroxylated Glucuronide [cytosol] + H+ [cytosol]. Glucuronate transport in via proton symport Etravarine Dihydroxylated Glucuronide, periplasmatic, no gene assigned.
- Etravarine Dihydroxylated (M4, M5, M6) [cytosol] → Etravarine Dihydroxylated (M4, M5, M6) [periplasm]. beta-glucuronidase reaction product export Etravarine Dihydroxylated (M4  M5  M6), periplasmatic, no gene assigned.
- Etravarine Dihydroxylated (M4, M5, M6) [extracellular space] ⇌ Etravarine Dihydroxylated (M4, M5, M6) [periplasm]. Etravarine Dihydroxylated (M4, M5, M6) diffusion extracellular to periplasm, no gene assigned.
- Dihydroxyvoriconazole Glucuronide [extracellular space] ⇌ Dihydroxyvoriconazole Glucuronide [periplasm]. Dihydroxyvoriconazole Glucuronide diffusion extracellular to periplasm, no gene assigned.
- Dihydroxyvoriconazole Glucuronide [periplasm] + H+ [periplasm] → Dihydroxyvoriconazole Glucuronide [cytosol] + H+ [cytosol]. Glucuronate transport in via proton symport Dihydroxyvoriconazole Glucuronide, periplasmatic, no gene assigned.
- Dihydroxyvoriconazole [cytosol] → Dihydroxyvoriconazole [periplasm]. beta-glucuronidase reaction product export Dihydroxyvoriconazole, periplasmatic, no gene assigned.
- Dihydroxyvoriconazole [extracellular space] ⇌ Dihydroxyvoriconazole [periplasm]. Dihydroxyvoriconazole diffusion extracellular to periplasm, no gene assigned.
- 2-deoxy-D-ribose [extracellular space] ⇌ 2-deoxy-D-ribose [periplasm]. 2-deoxy-D-ribose diffusion extracellular to periplasm, no gene assigned.
- ATP [cytosol] + 2-deoxy-D-ribose [periplasm] + H2O [cytosol] → ADP [cytosol] + 2-deoxy-D-ribose [cytosol] + H+ [cytosol] + phosphate [cytosol]. Deoxyribose transport via ABC system, periplasmatic, no gene assigned.
- Deoxyuridine [extracellular space] ⇌ Deoxyuridine [periplasm]. Deoxyuridine diffusion extracellular to periplasm, no gene assigned.
- Deoxyuridine [periplasm] + H+ [periplasm] → Deoxyuridine [cytosol] + H+ [cytosol]. deoxyuridine transport in via proton symport, periplasmatic, no gene assigned.
- Dextrorphan O-Glucuronide [extracellular space] ⇌ Dextrorphan O-Glucuronide [periplasm]. Dextrorphan O-Glucuronide diffusion extracellular to periplasm, no gene assigned.
- Dextrorphan O-Glucuronide [periplasm] + H+ [periplasm] → Dextrorphan O-Glucuronide [cytosol] + H+ [cytosol]. Glucuronate transport in via proton symport Dextrorphan O-Glucuronide, periplasmatic, no gene assigned.
- Dextrorphan [cytosol] → Dextrorphan [periplasm]. beta-glucuronidase reaction product export Dextrorphan, periplasmatic, no gene assigned.
- Dextrorphan [extracellular space] ⇌ Dextrorphan [periplasm]. Dextrorphan diffusion extracellular to periplasm, no gene assigned.
- Efavirenz Glucuronide [extracellular space] ⇌ Efavirenz Glucuronide [periplasm]. Efavirenz Glucuronide diffusion extracellular to periplasm, no gene assigned.
- Efavirenz Glucuronide [periplasm] + H+ [periplasm] → Efavirenz Glucuronide [cytosol] + H+ [cytosol]. Glucuronate transport in via proton symport Efavirenz Glucuronide, periplasmatic, no gene assigned.
- Efavirenz [cytosol] → Efavirenz [periplasm]. beta-glucuronidase reaction product export Efavirenz, periplasmatic, no gene assigned.
- Efavirenz [extracellular space] ⇌ Efavirenz [periplasm]. Efavirenz diffusion extracellular to periplasm, no gene assigned.
- Eltrombopag Glucuronide (M2) [extracellular space] ⇌ Eltrombopag Glucuronide (M2) [periplasm]. Eltrombopag Glucuronide (M2) diffusion extracellular to periplasm, no gene assigned.
- Eltrombopag Glucuronide (M2) [periplasm] + H+ [periplasm] → Eltrombopag Glucuronide (M2) [cytosol] + H+ [cytosol]. Glucuronate transport in via proton symport Eltrombopag Glucuronide (M2), periplasmatic, no gene assigned.
- Eltrombopag M3 (Glucuronide Conjugate) [extracellular space] ⇌ Eltrombopag M3 (Glucuronide Conjugate) [periplasm]. Eltrombopag M3 (Glucuronide Conjugate) diffusion extracellular to periplasm, no gene assigned.
- Eltrombopag M3 (Glucuronide Conjugate) [periplasm] + H+ [periplasm] → Eltrombopag M3 (Glucuronide Conjugate) [cytosol] + H+ [cytosol]. Glucuronate transport in via proton symport Eltrombopag M3 (Glucuronide Conjugate), periplasmatic, no gene assigned.
- Eltrombopag M4 (Glucuronide Conjugate) [extracellular space] ⇌ Eltrombopag M4 (Glucuronide Conjugate) [periplasm]. Eltrombopag M4 (Glucuronide Conjugate) diffusion extracellular to periplasm, no gene assigned.
- Eltrombopag M4 (Glucuronide Conjugate) [periplasm] + H+ [periplasm] → Eltrombopag M4 (Glucuronide Conjugate) [cytosol] + H+ [cytosol]. Glucuronate transport in via proton symport Eltrombopag M4 (Glucuronide Conjugate), periplasmatic, no gene assigned.
- Eltrombopag [cytosol] → Eltrombopag [periplasm]. beta-glucuronidase reaction product export Eltrombopag, periplasmatic, no gene assigned.
- Eltrombopag [extracellular space] ⇌ Eltrombopag [periplasm]. Eltrombopag diffusion extracellular to periplasm, no gene assigned.
- 17beta-estradiol 3-glucosiduronic acid [extracellular space] ⇌ 17beta-estradiol 3-glucosiduronic acid [periplasm]. 17beta-estradiol 3-glucosiduronic acid diffusion extracellular to periplasm, no gene assigned.
- 17beta-estradiol 3-glucosiduronic acid [periplasm] + H+ [periplasm] → 17beta-estradiol 3-glucosiduronic acid [cytosol] + H+ [cytosol]. Glucuronate transport in via proton symport estradiol-17-glucuronide, periplasmatic, no gene assigned.
- Estradiol c [cytosol] → Estradiol c [periplasm]. beta-glucuronidase reaction product export estradiol, periplasmatic, no gene assigned.
- Estradiol c [extracellular space] ⇌ Estradiol c [periplasm]. estradiol diffusion extracellular to periplasm, no gene assigned.
- 16-Glucuronide-estriol [extracellular space] ⇌ 16-Glucuronide-estriol [periplasm]. 16-Glucuronide-estriol diffusion extracellular to periplasm, no gene assigned.
- 16-Glucuronide-estriol [periplasm] + H+ [periplasm] → 16-Glucuronide-estriol [cytosol] + H+ [cytosol]. Glucuronate transport in via proton symport estriol-16-glucuronide, periplasmatic, no gene assigned.
- Estriol c [cytosol] → Estriol c [periplasm]. beta-glucuronidase reaction product export estriol, periplasmatic, no gene assigned.
- Estriol c [extracellular space] ⇌ Estriol c [periplasm]. estriol diffusion extracellular to periplasm, no gene assigned.
- estrone 3-glucosiduronic acid [extracellular space] ⇌ estrone 3-glucosiduronic acid [periplasm]. estrone 3-glucosiduronic acid diffusion extracellular to periplasm, no gene assigned.
- estrone 3-glucosiduronic acid [periplasm] + H+ [periplasm] → estrone 3-glucosiduronic acid [cytosol] + H+ [cytosol]. Glucuronate transport in via proton symport Estrone-3-glucuronide, periplasmatic, no gene assigned.
- Estrone cytosol [extracellular space] ⇌ Estrone cytosol [periplasm]. estrone diffusion extracellular to periplasm, no gene assigned.
- Estrone cytosol [cytosol] → Estrone cytosol [periplasm]. beta-glucuronidase reaction product export estrone, periplasmatic, no gene assigned.
- Ethanolamine [extracellular space] ⇌ Ethanolamine [periplasm]. etha[c] diffusion extracellular to periplasm, no gene assigned.
- Ethanolamine [periplasm] + H+ [periplasm] → Ethanolamine [cytosol] + H+ [cytosol]. Ethanolamine transport in via proton symport, periplasmatic, no gene assigned.
- ethanesulfonate [extracellular space] ⇌ ethanesulfonate [periplasm]. ethanesulfonate diffusion extracellular to periplasm, no gene assigned.
- ATP [cytosol] + ethanesulfonate [periplasm] + H2O [cytosol] → ADP [cytosol] + ethanesulfonate [cytosol] + H+ [cytosol] + phosphate [cytosol]. ethanesulfonate transport via ABC system, periplasmatic, no gene assigned.
- Ethanol [extracellular space] ⇌ Ethanol [periplasm]. ethanol diffusion extracellular to periplasm, no gene assigned.
- Ethanol [periplasm] + H+ [periplasm] ⇌ Ethanol [cytosol] + H+ [cytosol]. ethanol reversible transport via proton symport, periplasmatic, no gene assigned.
- Ezetimibe Glucuronide [extracellular space] ⇌ Ezetimibe Glucuronide [periplasm]. Ezetimibe Glucuronide diffusion extracellular to periplasm, no gene assigned.
- Ezetimibe Glucuronide [periplasm] + H+ [periplasm] → Ezetimibe Glucuronide [cytosol] + H+ [cytosol]. Glucuronate transport in via proton symport Ezetimibe Glucuronide, periplasmatic, no gene assigned.
- Ezetimibe [cytosol] → Ezetimibe [periplasm]. beta-glucuronidase reaction product export Ezetimibe, periplasmatic, no gene assigned.
- Ezetimibe [extracellular space] ⇌ Ezetimibe [periplasm]. Ezetimibe diffusion extracellular to periplasm, no gene assigned.
- formaldehyde [extracellular space] ⇌ formaldehyde [periplasm]. formaldehyde diffusion extracellular to periplasm, no gene assigned.
- formaldehyde [periplasm] ⇌ formaldehyde [cytosol]. Free Diffusion, periplasmatic, no gene assigned.
- 5-Fluorocytosine [extracellular space] ⇌ 5-Fluorocytosine [periplasm]. 5-Fluorocytosine diffusion extracellular to periplasm, no gene assigned.
- 5-Fluorocytosine [periplasm] ⇌ 5-Fluorocytosine [cytosol]. 5-fluorocytosine transport via Faciliated Diffusion, periplasmatic, no gene assigned.
- Fe2+ [extracellular space] ⇌ Fe2+ [periplasm]. Fe2+ diffusion extracellular to periplasm, no gene assigned.
- ATP [cytosol] + Fe2+ [periplasm] + H2O [cytosol] → ADP [cytosol] + Fe2+ [cytosol] + H+ [cytosol] + phosphate [cytosol]. iron (II) transport via ABC system, periplasmatic, no gene assigned.
- Fe3+ [extracellular space] ⇌ Fe3+ [periplasm]. Fe3+ diffusion extracellular to periplasm, no gene assigned.
- ATP [cytosol] + Fe3+ [periplasm] + H2O [cytosol] → ADP [cytosol] + Fe3+ [cytosol] + H+ [cytosol] + phosphate [cytosol]. iron (III) transport via ABC system, periplasmatic (EC 3.6.3.30), no gene assigned.
- Fe3+ [periplasm] → Fe3+ [cytosol]. iron III transport, periplasmatic, no gene assigned.
- Ferrichrome [extracellular space] ⇌ Ferrichrome [periplasm]. Ferrichrome diffusion extracellular to periplasm, no gene assigned.
- ATP [cytosol] + Ferrichrome [periplasm] + H2O [cytosol] → ADP [cytosol] + Ferrichrome [cytosol] + H+ [cytosol] + phosphate [cytosol]. Ferrichrome transport via ABC module, periplasmatic (EC 3.6.3.34), no gene assigned.
- Folate [cytosol] → Folate [periplasm]. Folate secretion, periplasmatic, no gene assigned.
- Folate [extracellular space] ⇌ Folate [periplasm]. Folate diffusion extracellular to periplasm, no gene assigned.
- Formate [extracellular space] ⇌ Formate [periplasm]. Formate diffusion extracellular to periplasm, no gene assigned.
- Formate [periplasm] + H+ [periplasm] ⇌ Formate [cytosol] + H+ [cytosol]. formate transport in via proton symport, periplasmatic, no gene assigned.
- D-Fructuronate [extracellular space] ⇌ D-Fructuronate [periplasm]. D-Fructuronate diffusion extracellular to periplasm, no gene assigned.
- D-Fructuronate [periplasm] + H+ [periplasm] ⇌ D-Fructuronate [cytosol] + H+ [cytosol]. D-fructuronate transport via proton symport, reversible, periplasmatic, no gene assigned.
- D-Fructose [extracellular space] ⇌ D-Fructose [periplasm]. D-Fructose diffusion extracellular to periplasm, no gene assigned.
- D-Fructose [periplasm] + Phosphoenolpyruvate [cytosol] → D-Fructose 1-phosphate [cytosol] + Pyruvate [cytosol]. D-fructose transport via PEP:Pyr PTS, periplasmatic, no gene assigned.
- L-Fucose 1-phosphate [extracellular space] ⇌ L-Fucose 1-phosphate [periplasm]. L-Fucose 1-phosphate diffusion extracellular to periplasm, no gene assigned.
- L-Fucose 1-phosphate [periplasm] + 2 phosphate [cytosol] ⇌ L-Fucose 1-phosphate [cytosol] + 2 phosphate [periplasm]. Fucose 1-phosphate transport via phosphate antiport, periplasmatic, no gene assigned.
- Fumarate [extracellular space] ⇌ Fumarate [periplasm]. Fumarate diffusion extracellular to periplasm, no gene assigned.
- Fumarate [periplasm] + 2 H+ [periplasm] → Fumarate [cytosol] + 2 H+ [cytosol]. Fumarate transport via proton symport (2 H), periplasmatic, no gene assigned.
- Fumarate [cytosol] ⇌ Fumarate [periplasm]. Fumarate transport via diffusion, periplasmatic, no gene assigned.
- Fumarate [periplasm] + H+ [periplasm] → Fumarate [cytosol] + H+ [cytosol]. fumarate irreversible transport via symport, periplasmatic, no gene assigned.
- fluvstatin-glucuronide [extracellular space] ⇌ fluvstatin-glucuronide [periplasm]. fluvstatin-glucuronide diffusion extracellular to periplasm, no gene assigned.
- fluvstatin-glucuronide [periplasm] + H+ [periplasm] → fluvstatin-glucuronide [cytosol] + H+ [cytosol]. Glucuronate transport in via proton symport fluvstatin-glucuronide, periplasmatic, no gene assigned.
- des-isopropyl-dihydro-fluvastatin-tetranor-glucuronide [extracellular space] ⇌ des-isopropyl-dihydro-fluvastatin-tetranor-glucuronide [periplasm]. des-isopropyl-dihydro-fluvastatin-tetranor-glucuronide diffusion extracellular to periplasm, no gene assigned.
- des-isopropyl-dihydro-fluvastatin-tetranor-glucuronide [periplasm] + H+ [periplasm] → des-isopropyl-dihydro-fluvastatin-tetranor-glucuronide [cytosol] + H+ [cytosol]. Glucuronate transport in via proton symport des-isopropyl-dihydro-fluvastatin-tetranor-glucuronide, periplasmatic, no gene assigned.
- des-isopropyl-dihydro-fluvastatin-tetranor [cytosol] → des-isopropyl-dihydro-fluvastatin-tetranor [periplasm]. beta-glucuronidase reaction product export des-isopropyl-dihydro-fluvastatin-tetranor, periplasmatic, no gene assigned.
- des-isopropyl-dihydro-fluvastatin-tetranor [extracellular space] ⇌ des-isopropyl-dihydro-fluvastatin-tetranor [periplasm]. des-isopropyl-dihydro-fluvastatin-tetranor diffusion extracellular to periplasm, no gene assigned.
- fluvastatin [cytosol] → fluvastatin [periplasm]. beta-glucuronidase reaction product export fluvastatin, periplasmatic, no gene assigned.
- fluvastatin [extracellular space] ⇌ fluvastatin [periplasm]. fluvastatin diffusion extracellular to periplasm, no gene assigned.
- D-Glucose 6-phosphate [extracellular space] ⇌ D-Glucose 6-phosphate [periplasm]. D-Glucose 6-phosphate diffusion extracellular to periplasm, no gene assigned.
- D-Glucose 6-phosphate [periplasm] + 2 phosphate [cytosol] → D-Glucose 6-phosphate [cytosol] + 2 phosphate [periplasm]. Glucose-6-phosphate transport via phosphate antiport, periplasmatic, no gene assigned.
- D-Galactonate [extracellular space] ⇌ D-Galactonate [periplasm]. D-Galactonate diffusion extracellular to periplasm, no gene assigned.
- D-Galactonate [periplasm] + H+ [periplasm] ⇌ D-Galactonate [cytosol] + H+ [cytosol]. D-galactonate transport via proton symport, reversible, periplasmatic, no gene assigned.
- D-Galactarate [extracellular space] ⇌ D-Galactarate [periplasm]. D-Galactarate diffusion extracellular to periplasm, no gene assigned.
- D-Galactarate [periplasm] + H+ [periplasm] ⇌ D-Galactarate [cytosol] + H+ [cytosol]. galactarate transport in via proton symport, periplasmatic, no gene assigned.
- galactitol [extracellular space] ⇌ galactitol [periplasm]. galactitol diffusion extracellular to periplasm, no gene assigned.
- galactitol [periplasm] + Phosphoenolpyruvate [cytosol] → Galactitol 1-phosphate [cytosol] + Pyruvate [cytosol]. Galactitol transport via PEP:Pyr PTS, periplasmatic, no gene assigned.
- D-Galacturonate [cytosol] + H+ [cytosol] ⇌ D-Galacturonate [periplasm] + H+ [periplasm]. galacturonate transport in via proton symport, periplasmatic, no gene assigned.
- D-Galacturonate [extracellular space] ⇌ D-Galacturonate [periplasm]. D-Galacturonate diffusion extracellular to periplasm, no gene assigned.
- D-Galactose [extracellular space] ⇌ D-Galactose [periplasm]. D-Galactose diffusion extracellular to periplasm, no gene assigned.
- ATP [cytosol] + D-Galactose [periplasm] + H2O [cytosol] → ADP [cytosol] + D-Galactose [cytosol] + H+ [cytosol] + phosphate [cytosol]. D-galactose transport via ABC system, periplasmatic (EC 3.6.3.17), no gene assigned.
- D-Galactose [periplasm] ⇌ D-Galactose [cytosol]. Galactose Transport (Uniport), periplasmatic, no gene assigned.
- D-Galactose [periplasm] + 2 H+ [periplasm] → D-Galactose [cytosol] + 2 H+ [cytosol]. D-Galactose Transport via Proton Symport, periplasmatic, no gene assigned.
- D-Glucosamine [extracellular space] ⇌ D-Glucosamine [periplasm]. D-Glucosamine diffusion extracellular to periplasm, no gene assigned.
- D-Glucosamine [periplasm] + Phosphoenolpyruvate [cytosol] → D-Glucosamine 6-phosphate [cytosol] + Pyruvate [cytosol]. D-glucosamine transport via PEP:Pyr PTS, periplasmatic, no gene assigned.
- glycocholate [extracellular space] ⇌ glycocholate [periplasm]. Glycocholate diffusion extracellular to periplasm, no gene assigned.
- glucuronide-conjugate of 3-methoxy-acetaminophen [extracellular space] ⇌ glucuronide-conjugate of 3-methoxy-acetaminophen [periplasm]. glucuronide-conjugate of 3-methoxy-acetaminophen diffusion extracellular to periplasm, no gene assigned.
- glucuronide-conjugate of 3-methoxy-acetaminophen [periplasm] + H+ [periplasm] → glucuronide-conjugate of 3-methoxy-acetaminophen [cytosol] + H+ [cytosol]. Glucuronate transport in via proton symport glucuronide-conjugate of 3-methoxy-acetaminophen, periplasmatic, no gene assigned.
- D-gluconate [extracellular space] ⇌ D-gluconate [periplasm]. D-gluconate diffusion extracellular to periplasm, no gene assigned.
- D-gluconate [periplasm] + H+ [periplasm] ⇌ D-gluconate [cytosol] + H+ [cytosol]. D-gluconate transport via proton symport, reversible, periplasmatic, no gene assigned.
- D-glucarate(2-) [extracellular space] ⇌ D-glucarate(2-) [periplasm]. D-glucarate(2-) diffusion extracellular to periplasm, no gene assigned.
- D-glucarate(2-) [periplasm] + H+ [periplasm] ⇌ D-glucarate(2-) [cytosol] + H+ [cytosol]. glucarate transport in via proton symport, periplasmatic, no gene assigned.
- D-glucuronate [extracellular space] ⇌ D-glucuronate [periplasm]. D-glucuronate diffusion extracellular to periplasm, no gene assigned.
- D-glucuronate [periplasm] + H+ [periplasm] ⇌ D-glucuronate [cytosol] + H+ [cytosol]. glucuronate transport in via proton symport, periplasmatic, no gene assigned.
- D-glucose [extracellular space] ⇌ D-glucose [periplasm]. D-glucose diffusion extracellular to periplasm, no gene assigned.
- ATP [cytosol] + D-glucose [periplasm] + H2O [cytosol] → ADP [cytosol] + D-glucose [cytosol] + H+ [cytosol] + phosphate [cytosol]. D-glucose transport via ABC system, periplasmatic (EC 3.6.3.17), no gene assigned.
- D-glucose [periplasm] + Phosphoenolpyruvate [cytosol] → D-Glucose 6-phosphate [cytosol] + Pyruvate [cytosol]. D-glucose transport via PEP:Pyr PTS, periplasmatic, no gene assigned.
- L-glutamine [extracellular space] ⇌ L-glutamine [periplasm]. L-glutamine diffusion extracellular to periplasm, no gene assigned.
- ATP [cytosol] + L-glutamine [periplasm] + H2O [cytosol] → ADP [cytosol] + L-glutamine [cytosol] + H+ [cytosol] + phosphate [cytosol]. L-glutamine transport via ABC system, periplasmatic (EC 3.6.3.21), no gene assigned.
- L-glutamine [periplasm] + H+ [periplasm] ⇌ L-glutamine [cytosol] + H+ [cytosol]. L-glutamine reversible transport via proton symport, periplasmatic, no gene assigned.
- Galantamine Glucuronide [extracellular space] ⇌ Galantamine Glucuronide [periplasm]. Galantamine Glucuronide diffusion extracellular to periplasm, no gene assigned.
- Galantamine Glucuronide [periplasm] + H+ [periplasm] → Galantamine Glucuronide [cytosol] + H+ [cytosol]. Glucuronate transport in via proton symport Galantamine Glucuronide, periplasmatic, no gene assigned.
- Galantamine [cytosol] → Galantamine [periplasm]. beta-glucuronidase reaction product export Galantamine, periplasmatic, no gene assigned.
- Galantamine [extracellular space] ⇌ Galantamine [periplasm]. Galantamine diffusion extracellular to periplasm, no gene assigned.
- L-glutamate [extracellular space] ⇌ L-glutamate [periplasm]. L-glutamate diffusion extracellular to periplasm, no gene assigned.
- ATP [cytosol] + L-glutamate [periplasm] + H2O [cytosol] → ADP [cytosol] + L-glutamate [cytosol] + H+ [cytosol] + phosphate [cytosol]. L-glutamate transport via ABC system, periplasmatic (EC 3.6.3.21), no gene assigned.
- L-glutamate [periplasm] + H+ [periplasm] → L-glutamate [cytosol] + H+ [cytosol]. L-glutamate transport in via proton symport, periplasmatic, no gene assigned.
- L-glutamate [periplasm] + Sodium [periplasm] → L-glutamate [cytosol] + Sodium [cytosol]. Major Facilitator (Mfs) Tcdb:2.A.18.6.3, periplasmatic, no gene assigned.
- Glycyl-L-asparagine [extracellular space] ⇌ Glycyl-L-asparagine [periplasm]. Glycyl-L-asparagine diffusion extracellular to periplasm, no gene assigned.
- ATP [cytosol] + Glycyl-L-asparagine [periplasm] + H2O [cytosol] → ADP [cytosol] + Glycyl-L-asparagine [cytosol] + H+ [cytosol] + phosphate [cytosol]. Glycyl-L-asparagine transport via ABC system, periplasmatic, no gene assigned.
- Glycyl-L-aspartate [extracellular space] ⇌ Glycyl-L-aspartate [periplasm]. Glycyl-L-aspartate diffusion extracellular to periplasm, no gene assigned.
- ATP [cytosol] + Glycyl-L-aspartate [periplasm] + H2O [cytosol] → ADP [cytosol] + Glycyl-L-aspartate [cytosol] + H+ [cytosol] + phosphate [cytosol]. Glycyl-L-aspartate transport via ABC system, periplasmatic, no gene assigned.
- glycine betaine [extracellular space] ⇌ glycine betaine [periplasm]. glycine betaine diffusion extracellular to periplasm, no gene assigned.
- ATP [cytosol] + glycine betaine [periplasm] + H2O [cytosol] → ADP [cytosol] + glycine betaine [cytosol] + H+ [cytosol] + phosphate [cytosol]. Glycine betaine transport via ABC system, periplasmatic, no gene assigned.
- glycine betaine [periplasm] + H+ [periplasm] ⇌ glycine betaine [cytosol] + H+ [cytosol]. Glycine betaine transport via proton symport, reversible, periplasmatic, no gene assigned.
- Glycerol 3-phosphate [extracellular space] ⇌ Glycerol 3-phosphate [periplasm]. Glycerol 3-phosphate diffusion extracellular to periplasm, no gene assigned.
- ATP [cytosol] + Glycerol 3-phosphate [periplasm] + H2O [cytosol] → ADP [cytosol] + Glycerol 3-phosphate [cytosol] + H+ [cytosol] + phosphate [cytosol]. sn-Glycerol 3-phosphate transport via ABC system, periplasmatic (EC 3.6.3.20), no gene assigned.